One carbon pool by folate in Erythrobacter litoralis (strain HTCC2594)
Subsystem of Path2Models BMID000000141176, a genome-scale metabolic model of Erythrobacter litoralis (strain HTCC2594). It holds 26 reactions and 24 genes.
The model assigns no subsystems; reactions are grouped by the KEGG pathway of their KEGG reaction, so a group may be only a fragment of its pathway. Arrows are two-way because the pipeline did not curate directions.

- (6R)-5,10-methylenetetrahydrofolate + dUMP ⇌ dTMP + dihydrofolate(2-) in the intracellular. 5,10-Methylenetetrahydrofolate:dUMP C-methyltransferase (EC 2.1.1.45), encoded by ELI_05150 or MetaCyc_GHLE_1054_MONOMER.
- H(+) + NADH(2-) + dihydrofolate(2-) ⇌ (6S)-5,6,7,8-tetrahydrofolate + NAD(+) in the intracellular. 5,6,7,8-tetrahydrofolate:NAD+ oxidoreductase (EC 1.5.1.3), encoded by ELI_13570.
- H(+) + NADH(2-) + folate ⇌ dihydrofolate(2-) + NAD(+) in the intracellular. dihydrofolate:NAD+ oxidoreductase (EC 1.5.1.3), encoded by ELI_13570.
- H(+) + dihydrofolate(2-) + NADPH ⇌ NADP(+) + (6S)-5,6,7,8-tetrahydrofolate in the intracellular. 5,6,7,8-tetrahydrofolate:NADP+ oxidoreductase (EC 1.5.1.3), encoded by ELI_13570 or MetaCyc_GHLE_2759_MONOMER.
- H(+) + NADPH + folate ⇌ dihydrofolate(2-) + NADP(+) in the intracellular. dihydrofolate:NADP+ oxidoreductase (EC 1.5.1.3), encoded by ELI_13570.
- H(+) + (6R)-5,10-methylenetetrahydrofolate + NADPH ⇌ 5-methyltetrahydrofolate(2-) + NADP(+) in the intracellular. 5-methyltetrahydrofolate:NADP+ oxidoreductase (EC 1.5.1.20, 1.7.99.5), encoded by ELI_10095.
- L-methionine zwitterion + (6S)-5,6,7,8-tetrahydrofolate ⇌ homocysteine zwitterion + 5-methyltetrahydrofolate(2-) in the intracellular. 5-Methyltetrahydrofolate:L-homocysteine S-methyltransferase (EC 2.1.1.13, 2.1.1.14), encoded by ELI_10080 or ELI_10090 or MetaCyc_GHLE_2051_MONOMER.
- H(+) + NADH(2-) + (6R)-5,10-methylenetetrahydrofolate ⇌ 5-methyltetrahydrofolate(2-) + NAD(+) in the intracellular. 5-methyltetrahydrofolate:NAD+ oxidoreductase (EC 1.5.1.20), encoded by ELI_10095 or MetaCyc_GHLE_2054_MONOMER.
- 2 H(+) + 2 reduced ferredoxin + (6R)-5,10-methylenetetrahydrofolate ⇌ 2 oxidized ferredoxin + 5-methyltetrahydrofolate(2-) in the intracellular. 5-methyltetrahydrofolate:ferredoxin oxidoreductase (EC 1.5.7.1), encoded by ELI_10095 or MetaCyc_GHLE_2054_MONOMER.
- H(+) + 5-methyltetrahydrofolate(2-) + dimethyl sulfide ⇌ trimethylsulfonium + (6S)-5,6,7,8-tetrahydrofolate in the intracellular. Trimethylsulfonium:tetrahydrofolate N-methyltransferase (EC 2.1.1.19), no gene assigned.
- H(+) + N(2)-formyl-N(1)-(5-phospho-D-ribosyl)glycinamide(2-) + (6S)-5,6,7,8-tetrahydrofolate ⇌ 10-formyltetrahydrofolate(2-) + N(1)-(5-phospho-D-ribosyl)glycinamide(1-) in the intracellular. 10-Formyltetrahydrofolate:5'-phosphoribosylglycinamide formyltransferase (EC 2.1.2.2), encoded by ELI_08855 or ELI_09480 or ELI_12540 or MetaCyc_GHLE_1804_MONOMER.
- 10-formyltetrahydrofolate(2-) + 5-amino-1-(5-phospho-D-ribosyl)imidazole-4-carboxamide(2-) ⇌ 5-formamido-1-(5-phospho-D-ribosyl)imidazole-4-carboxamide(2-) + (6S)-5,6,7,8-tetrahydrofolate in the intracellular. 10-Formyltetrahydrofolate:5'-phosphoribosyl-5-amino-4-imidazolecarboxamide formyltransferase (EC 2.1.2.3), encoded by ELI_12540 or ELI_08855 or ELI_09480 or MetaCyc_GHLE_2552_MONOMER.
- (6R)-5,10-methylenetetrahydrofolate + H2O + glycine ⇌ L-serine + (6S)-5,6,7,8-tetrahydrofolate in the intracellular. 5,10-Methylenetetrahydrofolate:glycine hydroxymethyltransferase (EC 2.1.2.1), encoded by ELI_05650 or ELI_10075 or MetaCyc_GHLE_1157_MONOMER or MetaCyc_GHLE_2768_MONOMER.
- NH4(+) + dihydrolipoylprotein + (6R)-5,10-methylenetetrahydrofolate ⇌ (6S)-5,6,7,8-tetrahydrofolate + S(8)-aminomethyldihydrolipoylprotein in the intracellular. S-aminomethyldihydrolipoylprotein:(6S)-tetrahydrofolate aminomethyltransferase (ammonia-forming) (EC 2.1.2.10), encoded by ELI_10075 or ELI_05650.
- H2O + 10-formyltetrahydrofolate(2-) ⇌ H(+) + formate + (6S)-5,6,7,8-tetrahydrofolate in the intracellular. 10-Formyltetrahydrofolate amidohydrolase (EC 3.5.1.10), encoded by ELI_14550 or MetaCyc_GHLE_2958_MONOMER.
- ATP + formate + (6S)-5,6,7,8-tetrahydrofolate ⇌ 10-formyltetrahydrofolate(2-) + ADP + phosphate in the intracellular. Formate:tetrahydrofolate ligase (ADP-forming) (EC 3.5.4.9, 6.3.4.3), encoded by ELI_08855 or ELI_09480 or ELI_12540 or MetaCyc_GHLE_2348_MONOMER.
- H2O + (6R)-5,10-methenyltetrahydrofolate ⇌ H(+) + 10-formyltetrahydrofolate(2-) in the intracellular. 5,10-Methenyltetrahydrofolate 5-hydrolase (decyclizing) (EC 3.5.4.9, 6.3.4.3), encoded by ELI_11530 or MetaCyc_GHLE_2348_MONOMER.
- (6S)-5,6,7,8-tetrahydrofolate + N-formylmethionyl-tRNA(fMet) ⇌ 10-formyltetrahydrofolate(2-) + Met-tRNA(Met) in the intracellular. 10-Formyltetrahydrofolate:L-methionyl-tRNA N-formyltransferase (EC 2.1.2.9), encoded by ELI_02065.
- H2O + N(1)-(5-phospho-D-ribosyl)glycinamide(1-) + (6R)-5,10-methenyltetrahydrofolate ⇌ 2 H(+) + N(2)-formyl-N(1)-(5-phospho-D-ribosyl)glycinamide(2-) + (6S)-5,6,7,8-tetrahydrofolate in the intracellular. R04326 (EC 2.1.2.2), encoded by ELI_08855 or ELI_09480.
- 2 H(+) + 2 NADH(2-) + folate ⇌ (6S)-5,6,7,8-tetrahydrofolate + 2 NAD(+) in the intracellular. 5,6,7,8-tetrahydrofolate:NAD+ oxidoreductase (EC 1.5.1.3), encoded by ELI_13570.
- (6R)-5,10-methylenetetrahydrofolate + NAD(+) ⇌ NADH(2-) + (6R)-5,10-methenyltetrahydrofolate in the intracellular. 5,10-methylenetetrahydrofolate:NAD+ oxidoreductase (EC 1.5.1.15, 1.5.1.5), encoded by ELI_11530 or MetaCyc_GHLE_2348_MONOMER.
- (6R)-5,10-methylenetetrahydrofolate + NADP(+) ⇌ (6R)-5,10-methenyltetrahydrofolate + NADPH in the intracellular. 5,10-methylenetetrahydrofolate:NADP+ oxidoreductase (EC 1.5.1.5), encoded by ELI_11530 or MetaCyc_GHLE_2348_MONOMER.
- H(+) + ATP + 5-Formyltetrahydrofolate ⇌ H(+) + (6R)-5,10-methenyltetrahydrofolate + ADP + phosphate in the intracellular. 5-Formyltetrahydrofolate cyclo-ligase (ADP-forming) (EC 6.3.3.2), encoded by ELI_05190.
- H2O + (6R)-5,10-methenyltetrahydrofolate ⇌ H(+) + 5-Formyltetrahydrofolate in the intracellular. S-Aminomethyldihydrolipoylprotein:(6S)-tetrahydrofolate aminomethyltransferase (ammonia-forming) (EC 2.1.2.10), encoded by ELI_10075.
- 2 H(+) + 2 NADPH + folate ⇌ 2 NADP(+) + (6S)-5,6,7,8-tetrahydrofolate in the intracellular. 5,6,7,8-tetrahydrofolate:NADP+ oxidoreductase (EC 1.5.1.3), encoded by ELI_13570.
- D-alanine zwitterion + (6R)-5,10-methylenetetrahydrofolate + H2O ⇌ 2-methylserine zwitterion + (6S)-5,6,7,8-tetrahydrofolate in the intracellular. 5,10-Methylenetetrahydrofolate:D-alanine 2-hydroxymethyltransferase (EC 2.1.2.7), encoded by ELI_05650 or ELI_10075.